Aromatic Compound degradation in an organism or community that the file does not name
Subsystem of CP069317 (sDiegoMart/coralme), a genome-scale metabolic model of an organism or community that the file does not name. It holds 3 reactions and 2 genes.
The model file names no subsystems; reactions are grouped by the subsystem or pathway that their identifiers have in BiGG, VMH, KEGG or MetaCyc, so a group may be only a fragment of its pathway.

reaction | equation | compartment | EC | gene rule | PMID
CREStex: P-cresol transport vis diffusion (extra-organism to periplasm) | P-Cresol [periplasm] <-> P-Cresol [extracellular space] | several | - | - | -
BZALDH: Benzyl alcohol dehydrogenase | NAD+ + Benzyl alcohol -> H+ + NADH + Benzaldehyde | cytosol | 1.1.1.1, 1.1.1.21, 1.1.1.90 | pWW0_128 | -
BZDH: Benzaldehyde dehydrogenase | H2O + NAD+ + Benzaldehyde -> 2 H+ + NADH + Benzoate | cytosol | 1.2.1.28, 1.2.1.29 | pWW0_131 | -

Genes: pWW0_128, pWW0_131